One subsystem of EMBL GEMs Bacteroides uniformis ATCC 8492, a genome-scale metabolic model of Bacteroides uniformis ATCC 8492: 9 reactions and 19 genes.
The model file names no subsystems; reactions are grouped by the subsystem or pathway that their identifiers have in BiGG, VMH, KEGG or MetaCyc, so a group may be only a fragment of its pathway.

1. Alanyl aminopeptidase (cys-gly), EC 3.4.13.18
   Cys-Gly + H2O -> L-Cysteine + Glycine  (cytosol)
   Genes: QWU49_RS04645 or QWU49_RS08015

2. Cysteine Desulfhydrase, EC 4.4.1.8
   L-Cysteine + H2O -> Hydrogen sulfide + Ammonium + Pyruvate  (cytosol)
   Genes: QWU49_RS11150

3. Cysteine synthase, EC 2.5.1.65
   O-Acetyl-L-serine + Hydrogen sulfide -> Acetate + L-Cysteine + H+  (cytosol)
   Genes: cysK or cysK

4. Cysteine transaminase, EC 2.6.1.3
   2-Oxoglutarate + L-Cysteine <-> L-Glutamate + Mercaptopyruvate  (cytosol)
   Genes: QWU49_RS00745

5. Sulfate adenyltransferase, EC 2.7.7.4
   ATP + GTP + H2O + Sulfate -> Adenosine 5'-phosphosulfate + GDP + Phosphate + Diphosphate  (cytosol)
   Genes: tuf or (QWU49_RS10125 and cysD) or (cysN and cysD)

6. Adenylyl-sulfate kinase, EC 2.7.1.25
   Adenosine 5'-phosphosulfate + ATP -> ADP + H+ + 3'-Phosphoadenylyl sulfate  (cytosol)
   Genes: cysC or QWU49_RS11995

7. Phosphoadenylyl-sulfate reductase (thioredoxin), EC 1.8.4.8
   3'-Phosphoadenylyl sulfate + Reduced thioredoxin -> 2 H+ + Adenosine 3',5'-bisphosphate + Sulfite + Oxidized thioredoxin  (cytosol)
   Genes: trxA or QWU49_RS11195 or WP_016274279.1

8. 3',5'-bisphosphate nucleotidase, EC 3.1.3.7
   H2O + Adenosine 3',5'-bisphosphate -> AMP + Phosphate  (cytosol)
   Genes: surE or cysQ

9. Serine O-acetyltransferase, EC 2.3.1.30
   Acetyl-CoA + L-Serine <-> O-Acetyl-L-serine + CoA  (cytosol)
   Genes: WP_005827985.1 or QWU49_RS11930 or epsC

Subsystem: Cysteine Metabolism